Fructose and mannose metabolism - Bacillus sp. CRB-7
KEGG pathway bcrb00051
Organism: Bacillus sp. CRB-7
Projected from a reference pathway through KEGG orthologs, so not all of it need apply to this organism.
Only part of this genome's gene assignments is listed here.
Class: Metabolism > Carbohydrate metabolism

## Reactions
  D-Fructose 6-phosphate => D-Fructose 1,6-bisphosphate. ATP + D-Fructose 6-phosphate <=> ADP + D-Fructose 1,6-bisphosphate (R00756, EC 2.7.1.11). Catalysed by 6-phosphofructokinase 1: pfkA (K8M08_18055).
  D-Glyceraldehyde 3-phosphate <=> Glycerone phosphate (R01015, EC 5.3.1.1). Catalysed by triosephosphate isomerase (TIM): tpiA (K8M08_15390).
  D-Fructose 1-phosphate => D-Fructose 1,6-bisphosphate. ATP + D-Fructose 1-phosphate <=> ADP + D-Fructose 1,6-bisphosphate (R13203, EC 2.7.1.56). Catalysed by 1-phosphofructokinase: pfkB (K8M08_22470).
